84030.0 (lanl/friendlyNets): Nicotinate and nicotinamide metabolism
Organism: Lacrimispora saccharolytica
13 reactions and 12 genes.
The model file names no subsystems; reactions are grouped by the subsystem or pathway that their identifiers have in BiGG, VMH, KEGG or MetaCyc, so a group may be only a fragment of its pathway.

- H2O + NAD -> AMP + 2 H+ + Nicotinamide ribonucleotide in the cytosol. NAD+ phosphohydrolase (EC 3.6.1.22, 3.6.1.9), encoded by QRV19151.1.
- Nicotinamide ribonucleotide + H2O -> N-Ribosylnicotinamide + Phosphate in the cytosol. Nicotinamide ribonucleotide phosphohydrolase (EC 3.1.3.5), encoded by QRV19771.1.
- Phosphate + N-Ribosylnicotinamide <-> H+ + Nicotinamide + Ribose 1-phosphate in the cytosol. N-Ribosylnicotinamide:orthophosphate ribosyltransferase (EC 2.4.2.1), encoded by QRV18258.1 or QRV19934.1 or QRV21446.1.
- Nicotinamide + H2O -> Niacin + NH3 in the cytosol. Nicotinamide amidohydrolase (EC 3.5.1.19, 3.5.1.4), encoded by QRV21464.1.
- H2O + ATP + PRPP + Niacin -> ADP + Phosphate + PPi + H+ + Nicotinate ribonucleotide in the cytosol. nicotinic acid mononucleotide pyrophosphorylase (EC 2.4.2.11, 6.3.4.21), encoded by QRV20402.1.
- Nicotinate ribonucleotide + H2O -> Nicotinate D-ribonucleoside + Phosphate in the cytosol. Nicotinate D-ribonucleotide phosphohydrolase (EC 3.1.3.5), encoded by QRV19771.1 or QRV18733.1.
- Phosphate + Nicotinate D-ribonucleoside <-> H+ + Niacin + Ribose 1-phosphate in the cytosol. Nicotinate D-ribonucleoside:orthophosphate ribosyltransferase (EC 2.4.2.1), encoded by QRV19934.1 or QRV21446.1.
- PPi + Nicotinate ribonucleotide <-> PRPP + Niacin in the cytosol. Nicotinate D-ribonucleotide:diphosphate phosphoribosyltransferase (EC 2.4.2.11), encoded by QRV20402.1.
- H2O + Nicotinamide ribonucleotide <-> NH3 + Nicotinate ribonucleotide in the cytosol. Nicotinamide-D-ribonucleotide amidohydrolase (EC 3.5.1.42), encoded by QRV21216.1.
- ATP + Nicotinate ribonucleotide <-> Deamido-NAD + PPi in the cytosol. ATP:nicotinamide-nucleotide adenylyltransferase (EC 2.7.7.1, 2.7.7.18), encoded by QRV21170.1.
- ATP + NH3 + Deamido-NAD -> NAD + PPi + AMP + 2 H+ in the cytosol. deamido-NAD+:ammonia ligase (AMP-forming) (EC 6.3.1.5, 6.3.5.1), encoded by QRV20741.1.
- ATP + Nicotinamide ribonucleotide -> NAD + PPi in the cytosol. ATP:nicotinamide-nucleotide adenylyltransferase (EC 2.7.7.1, 2.7.7.18), encoded by QRV21170.1.
- ATP + NAD -> NADP + ADP + H+ in the cytosol. ATP:NAD+ 2'-phosphotransferase (EC 2.7.1.23), encoded by QRV20096.1.

Genes: QRV19771.1, QRV18733.1, QRV21216.1, QRV21464.1, QRV21170.1, QRV18258.1, QRV19934.1, QRV21446.1, QRV20402.1, QRV19151.1, QRV20096.1, QRV20741.1